A KEGG organism pathway
Organism: Methanothermobacter sp. MT-2 (Prokaryotes > Archaea > Methanobacteriota > Methanothermobacter)
The steps and any description are KEGG's general ones. This genome's genes are matched to them by orthology.

Interactions and regulation (reference wiring, genes placed by orthology):
- Orthophosphate is linked to the complex of METMT2_1553 [pstB] + METMT2_1554 [pstA] + METMT2_1555 [pstC] + METMT2_1556 [pstS]/METMT2_1557 [pstS] (relation type not given).
- Tungstate is linked to the complex of METMT2_0739 [tupC] + METMT2_0736 [tupB] + METMT2_0735 [tupA] (relation type not given).
- Alkanesulfonate is linked to the complex of METMT2_0724 [ssuB] + METMT2_0725 [ssuC] + METMT2_0726 [ssuA] (relation type not given).
- Molybdate is linked to the complex of METMT2_0770 [modC]/METMT2_0790 [modC] + METMT2_0769 [modB] + METMT2_0787 [modA] (relation type not given).
- Zinc cation is linked to the complex of METMT2_0444 [znuC] + METMT2_0443 [znuB] + METMT2_0445 [znuA] (relation type not given).
- Cobalt ion is linked to the complex of METMT2_0329 [cbiQ]/METMT2_1583 [cbiQ] + METMT2_0327 [cbiM]/METMT2_1581 [cbiM] + METMT2_0330 [cbiO] + METMT2_0328 [cbiN]/METMT2_1582 [cbiN] (relation type not given).
- Nickel is linked to the complex of METMT2_0329 [cbiQ]/METMT2_1583 [cbiQ] + METMT2_0327 [cbiM]/METMT2_1581 [cbiM] + METMT2_0330 [cbiO] (relation type not given).
- Biotin is linked to METMT2_0971 [bioY] (relation type not given).
- Biotin is linked to the complex of METMT2_0469 [ecfT] + METMT2_0971 [bioY] (relation type not given).

Genes:
- METMT2_0735: ABC transporter substrate-binding subunit [K05772]
- METMT2_0736: ABC-type transporter protein, periplasmic component [K05773]
- METMT2_0739: sulfate transport system ATP-binding [K06857; EC 7.3.2.6]
- METMT2_0726: aliphatic sulfonates family ABC transporter, periplasmic ligand-binding protein [K15553]
- METMT2_0725: binding-protein-dependent transport system inner membrane protein [K15554]
- METMT2_0724: ABC transporter [K15555; EC 7.6.2.14]
- METMT2_0787: molybdate-binding periplasmic protein [K02020]
- METMT2_0769: anion transport system permease protein [K02018]
- METMT2_0770: anion permease [K02017; EC 7.3.2.5]
- METMT2_0790: anion permease [K02017; EC 7.3.2.5]
- METMT2_1556: extracellular phosphate-binding protein [K02040]
- METMT2_1557: extracellular phosphate-binding protein [K02040]
- METMT2_1555: phosphate transport system permease protein [K02037]
- METMT2_1554: phosphate transport system permease protein [K02038]
- METMT2_1553: phosphate import ATP-binding protein [K02036; EC 7.3.2.1]
- METMT2_0445: periplasmic solute binding protein [K09815]
- METMT2_0443: manganese transport system membrane protein [K09816]
- METMT2_0444: ABC transporter related protein [K09817; EC 7.2.2.20]
- METMT2_0328: cobalt transport protein [K02009]
- METMT2_1582: cobalt transport protein CbiN [K02009]
- METMT2_0327: cobalt transport protein [K02007]
- METMT2_1581: cobalt transport protein [K02007]
- METMT2_0329: predicted cobalt transport protein [K02008]
- METMT2_1583: predicted cobalt transport protein [K02008]
- METMT2_0330: cobalt ABC transporter ATPase [K02006]
- METMT2_0971: predicted biotin biosynthesis protein [K03523]
- METMT2_0469: conserved hypothetical protein [K16785]

This pathway is ABC transporters - Methanothermobacter sp. MT-2.
KEGG pathway metz02010
Class: Environmental Information Processing > Membrane transport
